A KEGG organism pathway
Organism: Bradyrhizobium genosp. P (Prokaryotes > Bacteria > Alphaproteobacteria > Bradyrhizobium) (part 1 of 10)
Projected from a reference pathway through KEGG orthologs, so not all of it need apply to this organism.

[Reaction sequence 1]
1) Acetyl-[acyl-carrier protein] + Malonyl-[acyl-carrier protein] <=> Acetoacetyl-[acp]. Acetyl-[acyl-carrier protein] + Malonyl-[acyl-carrier protein] <=> Acetoacetyl-[acp] + CO2 + Acyl-carrier protein (R04355, EC 2.3.1.179, 2.3.1.41). Catalysed by 3-oxoacyl-[acyl-carrier-protein] synthase I: fabB (ACP2YO_00345); 3-oxoacyl-[acyl-carrier-protein] synthase II: fabF (ACP2YO_26955), ACP2YO_28090, ACP2YO_28095, fabF (ACP2YO_36170).
2) Acetoacetyl-[acp] <=> (3R)-3-Hydroxybutanoyl-[acyl-carrier protein]. (3R)-3-Hydroxybutanoyl-[acyl-carrier protein] + NADP+ <=> Acetoacetyl-[acp] + NADPH + H+ (R04533, EC 1.1.1.100). Catalysed by 3-oxoacyl-[acyl-carrier protein] reductase: ACP2YO_05400, ACP2YO_05405, ACP2YO_08055, ACP2YO_19015, ACP2YO_21500, fabG (ACP2YO_26965), ACP2YO_28215, ACP2YO_28245, ACP2YO_29980, ACP2YO_29985, ACP2YO_33150, ACP2YO_37825, ACP2YO_39690, ACP2YO_43685, ACP2YO_44520, ACP2YO_44745.
3) (3R)-3-Hydroxybutanoyl-[acyl-carrier protein] <=> But-2-enoyl-[acyl-carrier protein]. (3R)-3-Hydroxybutanoyl-[acyl-carrier protein] <=> But-2-enoyl-[acyl-carrier protein] + H2O (R04428, EC 4.2.1.59). Catalysed by 3-hydroxyacyl-[acyl-carrier protein] dehydratase / trans-2-decenoyl-[acyl-carrier protein] isomerase: fabA (ACP2YO_00350), fabA (ACP2YO_04070); 3-hydroxyacyl-[acyl-carrier-protein] dehydratase: fabZ (ACP2YO_23135), ACP2YO_28085.
4) But-2-enoyl-[acyl-carrier protein] <=> Butyryl-[acp]. Butyryl-[acp] + NAD+ <=> But-2-enoyl-[acyl-carrier protein] + NADH + H+ (R04429, EC 1.3.1.9). Catalysed by enoyl-[acyl-carrier protein] reductase I: fabI (ACP2YO_34975); enoyl-[acyl-carrier protein] reductase / trans-2-enoyl-CoA reductase (NAD+): fabV (ACP2YO_00340). Alternatively: Butyryl-[acp] + NADP+ <=> But-2-enoyl-[acyl-carrier protein] + NADPH + H+ (R04430, EC 1.3.1.10). Catalysed by enoyl-[acyl-carrier protein] reductase I: fabI.
5) Butyryl-[acp] + Malonyl-[acyl-carrier protein] <=> 3-Oxohexanoyl-[acp]. Butyryl-[acp] + Malonyl-[acyl-carrier protein] <=> 3-Oxohexanoyl-[acp] + CO2 + Acyl-carrier protein (R04952, EC 2.3.1.179, 2.3.1.41). Catalysed by 3-oxoacyl-[acyl-carrier-protein] synthase I: fabB; 3-oxoacyl-[acyl-carrier-protein] synthase II: fabF, ACP2YO_28090, ACP2YO_28095.
6) 3-Oxohexanoyl-[acp] <=> (3R)-3-Hydroxyhexanoyl-[acyl-carrier protein]. (3R)-3-Hydroxyhexanoyl-[acyl-carrier protein] + NADP+ <=> 3-Oxohexanoyl-[acp] + NADPH + H+ (R04953, EC 1.1.1.100). Catalysed by 3-oxoacyl-[acyl-carrier protein] reductase: ACP2YO_05400, ACP2YO_05405, ACP2YO_08055, ACP2YO_19015, ACP2YO_21500, fabG, ACP2YO_28215, ACP2YO_28245, ACP2YO_29980, ACP2YO_29985, ACP2YO_33150, ACP2YO_37825, ACP2YO_39690, ACP2YO_43685, ACP2YO_44520, ACP2YO_44745.
7) (3R)-3-Hydroxyhexanoyl-[acyl-carrier protein] <=> trans-Hex-2-enoyl-[acp]. (3R)-3-Hydroxyhexanoyl-[acyl-carrier protein] <=> trans-Hex-2-enoyl-[acp] + H2O (R04954, EC 4.2.1.59). Catalysed by 3-hydroxyacyl-[acyl-carrier protein] dehydratase / trans-2-decenoyl-[acyl-carrier protein] isomerase: fabA; 3-hydroxyacyl-[acyl-carrier-protein] dehydratase: fabZ, ACP2YO_28085.
8) trans-Hex-2-enoyl-[acp] <=> Hexanoyl-[acp]. Hexanoyl-[acp] + NAD+ <=> trans-Hex-2-enoyl-[acp] + NADH + H+ (R04955, EC 1.3.1.9). Catalysed by enoyl-[acyl-carrier protein] reductase I: fabI; enoyl-[acyl-carrier protein] reductase / trans-2-enoyl-CoA reductase (NAD+): fabV. Alternatively: Hexanoyl-[acp] + NADP+ <=> trans-Hex-2-enoyl-[acp] + NADPH + H+ (R04956, EC 1.3.1.10). Catalysed by enoyl-[acyl-carrier protein] reductase I: fabI.
9) Hexanoyl-[acp] + Malonyl-[acyl-carrier protein] <=> 3-Oxooctanoyl-[acp]. Hexanoyl-[acp] + Malonyl-[acyl-carrier protein] <=> 3-Oxooctanoyl-[acp] + CO2 + Acyl-carrier protein (R04957, EC 2.3.1.179, 2.3.1.41). Catalysed by 3-oxoacyl-[acyl-carrier-protein] synthase I: fabB; 3-oxoacyl-[acyl-carrier-protein] synthase II: fabF, ACP2YO_28090, ACP2YO_28095.
10) 3-Oxooctanoyl-[acp] <=> (3R)-3-Hydroxyoctanoyl-[acyl-carrier protein]. (3R)-3-Hydroxyoctanoyl-[acyl-carrier protein] + NADP+ <=> 3-Oxooctanoyl-[acp] + NADPH + H+ (R04536, EC 1.1.1.100). Catalysed by 3-oxoacyl-[acyl-carrier protein] reductase: ACP2YO_05400, ACP2YO_05405, ACP2YO_08055, ACP2YO_19015, ACP2YO_21500, fabG, ACP2YO_28215, ACP2YO_28245, ACP2YO_29980, ACP2YO_29985, ACP2YO_33150, ACP2YO_37825, ACP2YO_39690, ACP2YO_43685, ACP2YO_44520, ACP2YO_44745.
11) (3R)-3-Hydroxyoctanoyl-[acyl-carrier protein] <=> trans-Oct-2-enoyl-[acp]. (3R)-3-Hydroxyoctanoyl-[acyl-carrier protein] <=> trans-Oct-2-enoyl-[acp] + H2O (R04537, EC 4.2.1.59). Catalysed by 3-hydroxyacyl-[acyl-carrier protein] dehydratase / trans-2-decenoyl-[acyl-carrier protein] isomerase: fabA; 3-hydroxyacyl-[acyl-carrier-protein] dehydratase: fabZ, ACP2YO_28085.
12) trans-Oct-2-enoyl-[acp] <=> Octanoyl-[acp]. Octanoyl-[acp] + NAD+ <=> trans-Oct-2-enoyl-[acp] + NADH + H+ (R04958, EC 1.3.1.9). Catalysed by enoyl-[acyl-carrier protein] reductase I: fabI; enoyl-[acyl-carrier protein] reductase / trans-2-enoyl-CoA reductase (NAD+): fabV. Alternatively: Octanoyl-[acp] + NADP+ <=> trans-Oct-2-enoyl-[acp] + NADPH + H+ (R04959, EC 1.3.1.10). Catalysed by enoyl-[acyl-carrier protein] reductase I: fabI.
13) Octanoyl-[acp] + Malonyl-[acyl-carrier protein] <=> 3-Oxodecanoyl-[acp]. Octanoyl-[acp] + Malonyl-[acyl-carrier protein] <=> 3-Oxodecanoyl-[acp] + CO2 + Acyl-carrier protein (R04960, EC 2.3.1.179, 2.3.1.41). Catalysed by 3-oxoacyl-[acyl-carrier-protein] synthase I: fabB; 3-oxoacyl-[acyl-carrier-protein] synthase II: fabF, ACP2YO_28090, ACP2YO_28095.
14) 3-Oxodecanoyl-[acp] <=> (3R)-3-Hydroxydecanoyl-[acyl-carrier protein]. (3R)-3-Hydroxydecanoyl-[acyl-carrier protein] + NADP+ <=> 3-Oxodecanoyl-[acp] + NADPH (R04534, EC 1.1.1.100). Catalysed by 3-oxoacyl-[acyl-carrier protein] reductase: ACP2YO_05400, ACP2YO_05405, ACP2YO_08055, ACP2YO_19015, ACP2YO_21500, fabG, ACP2YO_28215, ACP2YO_28245, ACP2YO_29980, ACP2YO_29985, ACP2YO_33150, ACP2YO_37825, ACP2YO_39690, ACP2YO_43685, ACP2YO_44520, ACP2YO_44745.
15) (3R)-3-Hydroxydecanoyl-[acyl-carrier protein] <=> trans-Dec-2-enoyl-[acp]. (3R)-3-Hydroxydecanoyl-[acyl-carrier protein] <=> trans-Dec-2-enoyl-[acp] + H2O (R04535, EC 4.2.1.59). Catalysed by 3-hydroxyacyl-[acyl-carrier protein] dehydratase / trans-2-decenoyl-[acyl-carrier protein] isomerase: fabA; 3-hydroxyacyl-[acyl-carrier-protein] dehydratase: fabZ, ACP2YO_28085.
16) trans-Dec-2-enoyl-[acp] <=> Decanoyl-[acp]. Decanoyl-[acp] + NAD+ <=> trans-Dec-2-enoyl-[acp] + NADH + H+ (R04961, EC 1.3.1.9). Catalysed by enoyl-[acyl-carrier protein] reductase I: fabI; enoyl-[acyl-carrier protein] reductase / trans-2-enoyl-CoA reductase (NAD+): fabV. Alternatively: Decanoyl-[acp] + NADP+ <=> trans-Dec-2-enoyl-[acp] + NADPH + H+ (R04962, EC 1.3.1.10). Catalysed by enoyl-[acyl-carrier protein] reductase I: fabI.
17) Decanoyl-[acp] + Malonyl-[acyl-carrier protein] <=> 3-Oxododecanoyl-[acp]. Decanoyl-[acp] + Malonyl-[acyl-carrier protein] <=> 3-Oxododecanoyl-[acp] + CO2 + Acyl-carrier protein (R04963, EC 2.3.1.179, 2.3.1.41). Catalysed by 3-oxoacyl-[acyl-carrier-protein] synthase I: fabB; 3-oxoacyl-[acyl-carrier-protein] synthase II: fabF, ACP2YO_28090, ACP2YO_28095.
18) 3-Oxododecanoyl-[acp] <=> (3R)-3-Hydroxydodecanoyl-[acyl-carrier protein]. (3R)-3-Hydroxydodecanoyl-[acyl-carrier protein] + NADP+ <=> 3-Oxododecanoyl-[acp] + NADPH + H+ (R04964, EC 1.1.1.100). Catalysed by 3-oxoacyl-[acyl-carrier protein] reductase: ACP2YO_05400, ACP2YO_05405, ACP2YO_08055, ACP2YO_19015, ACP2YO_21500, fabG, ACP2YO_28215, ACP2YO_28245, ACP2YO_29980, ACP2YO_29985, ACP2YO_33150, ACP2YO_37825, ACP2YO_39690, ACP2YO_43685, ACP2YO_44520, ACP2YO_44745.
19) (3R)-3-Hydroxydodecanoyl-[acyl-carrier protein] <=> trans-Dodec-2-enoyl-[acp]. (3R)-3-Hydroxydodecanoyl-[acyl-carrier protein] <=> trans-Dodec-2-enoyl-[acp] + H2O (R04965, EC 4.2.1.59). Catalysed by 3-hydroxyacyl-[acyl-carrier protein] dehydratase / trans-2-decenoyl-[acyl-carrier protein] isomerase: fabA; 3-hydroxyacyl-[acyl-carrier-protein] dehydratase: fabZ, ACP2YO_28085.
20) trans-Dodec-2-enoyl-[acp] <=> Dodecanoyl-[acyl-carrier protein]. Dodecanoyl-[acyl-carrier protein] + NAD+ <=> trans-Dodec-2-enoyl-[acp] + NADH + H+ (R04724, EC 1.3.1.9). Catalysed by enoyl-[acyl-carrier protein] reductase I: fabI; enoyl-[acyl-carrier protein] reductase / trans-2-enoyl-CoA reductase (NAD+): fabV. Alternatively: Dodecanoyl-[acyl-carrier protein] + NADP+ <=> trans-Dodec-2-enoyl-[acp] + NADPH + H+ (R04725, EC 1.3.1.10). Catalysed by enoyl-[acyl-carrier protein] reductase I: fabI.
21) Dodecanoyl-[acyl-carrier protein] + Malonyl-[acyl-carrier protein] <=> 3-Oxotetradecanoyl-[acp]. Dodecanoyl-[acyl-carrier protein] + Malonyl-[acyl-carrier protein] <=> 3-Oxotetradecanoyl-[acp] + CO2 + Acyl-carrier protein (R04726, EC 2.3.1.179, 2.3.1.41). Catalysed by 3-oxoacyl-[acyl-carrier-protein] synthase I: fabB; 3-oxoacyl-[acyl-carrier-protein] synthase II: fabF, ACP2YO_28090, ACP2YO_28095.
22) 3-Oxotetradecanoyl-[acp] <=> (3R)-3-Hydroxytetradecanoyl-[acyl-carrier protein]. (3R)-3-Hydroxytetradecanoyl-[acyl-carrier protein] + NADP+ <=> 3-Oxotetradecanoyl-[acp] + NADPH + H+ (R04566, EC 1.1.1.100). Catalysed by 3-oxoacyl-[acyl-carrier protein] reductase: ACP2YO_05400, ACP2YO_05405, ACP2YO_08055, ACP2YO_19015, ACP2YO_21500, fabG, ACP2YO_28215, ACP2YO_28245, ACP2YO_29980, ACP2YO_29985, ACP2YO_33150, ACP2YO_37825, ACP2YO_39690, ACP2YO_43685, ACP2YO_44520, ACP2YO_44745.
23) (3R)-3-Hydroxytetradecanoyl-[acyl-carrier protein] <=> trans-Tetradec-2-enoyl-[acp]. (3R)-3-Hydroxytetradecanoyl-[acyl-carrier protein] <=> trans-Tetradec-2-enoyl-[acp] + H2O (R04568, EC 4.2.1.59). Catalysed by 3-hydroxyacyl-[acyl-carrier protein] dehydratase / trans-2-decenoyl-[acyl-carrier protein] isomerase: fabA; 3-hydroxyacyl-[acyl-carrier-protein] dehydratase: fabZ, ACP2YO_28085.
24) trans-Tetradec-2-enoyl-[acp] <=> Tetradecanoyl-[acp]. Tetradecanoyl-[acp] + NAD+ <=> trans-Tetradec-2-enoyl-[acp] + NADH + H+ (R04966, EC 1.3.1.9). Catalysed by enoyl-[acyl-carrier protein] reductase I: fabI; enoyl-[acyl-carrier protein] reductase / trans-2-enoyl-CoA reductase (NAD+): fabV. Alternatively: Tetradecanoyl-[acp] + NADP+ <=> trans-Tetradec-2-enoyl-[acp] + NADPH + H+ (R04967, EC 1.3.1.10). Catalysed by enoyl-[acyl-carrier protein] reductase I: fabI.
25) Tetradecanoyl-[acp] + Malonyl-[acyl-carrier protein] <=> 3-Oxohexadecanoyl-[acp]. Tetradecanoyl-[acp] + Malonyl-[acyl-carrier protein] <=> 3-Oxohexadecanoyl-[acp] + CO2 + Acyl-carrier protein (R04968, EC 2.3.1.179, 2.3.1.41). Catalysed by 3-oxoacyl-[acyl-carrier-protein] synthase I: fabB; 3-oxoacyl-[acyl-carrier-protein] synthase II: fabF, ACP2YO_28090, ACP2YO_28095.
26) 3-Oxohexadecanoyl-[acp] <=> (3R)-3-Hydroxypalmitoyl-[acyl-carrier protein]. (3R)-3-Hydroxypalmitoyl-[acyl-carrier protein] + NADP+ <=> 3-Oxohexadecanoyl-[acp] + NADPH + H+ (R04543, EC 1.1.1.100). Catalysed by 3-oxoacyl-[acyl-carrier protein] reductase: ACP2YO_05400, ACP2YO_05405, ACP2YO_08055, ACP2YO_19015, ACP2YO_21500, fabG, ACP2YO_28215, ACP2YO_28245, ACP2YO_29980, ACP2YO_29985, ACP2YO_33150, ACP2YO_37825, ACP2YO_39690, ACP2YO_43685, ACP2YO_44520, ACP2YO_44745.
27) (3R)-3-Hydroxypalmitoyl-[acyl-carrier protein] <=> trans-Hexadec-2-enoyl-[acp]. (3R)-3-Hydroxypalmitoyl-[acyl-carrier protein] <=> trans-Hexadec-2-enoyl-[acp] + H2O (R04544, EC 4.2.1.59). Catalysed by 3-hydroxyacyl-[acyl-carrier protein] dehydratase / trans-2-decenoyl-[acyl-carrier protein] isomerase: fabA; 3-hydroxyacyl-[acyl-carrier-protein] dehydratase: fabZ, ACP2YO_28085.
28) trans-Hexadec-2-enoyl-[acp] <=> Hexadecanoyl-[acp]. Hexadecanoyl-[acp] + NAD+ <=> trans-Hexadec-2-enoyl-[acp] + NADH + H+ (R04969, EC 1.3.1.9). Catalysed by enoyl-[acyl-carrier protein] reductase I: fabI; enoyl-[acyl-carrier protein] reductase / trans-2-enoyl-CoA reductase (NAD+): fabV. Alternatively: Hexadecanoyl-[acp] + NADP+ <=> trans-Hexadec-2-enoyl-[acp] + NADPH + H+ (R04970, EC 1.3.1.10). Catalysed by enoyl-[acyl-carrier protein] reductase I: fabI.

[Reaction sequence 2]
1) Palmitoyl-CoA <=> trans-Hexadec-2-enoyl-CoA. Palmitoyl-CoA + FAD <=> trans-Hexadec-2-enoyl-CoA + FADH2 (R01279, EC 1.3.8.7, 1.3.99.-). Catalysed by acyl-CoA dehydrogenase: ACP2YO_03160, ACP2YO_06720, ACP2YO_18985, ACP2YO_27775, ACP2YO_29530, ACP2YO_31760, ACP2YO_31795, ACP2YO_33480, ACP2YO_35410, ACP2YO_39245, ACP2YO_39405, ACP2YO_40535, ACP2YO_46665; acyl-CoA dehydrogenase: ACP2YO_10695.
2) trans-Hexadec-2-enoyl-CoA <=> (S)-3-Hydroxyhexadecanoyl-CoA. (S)-3-Hydroxyhexadecanoyl-CoA <=> trans-Hexadec-2-enoyl-CoA + H2O (R04738, EC 4.2.1.17). Catalysed by enoyl-CoA hydratase: ACP2YO_28705, ACP2YO_31335; 3-hydroxyacyl-CoA dehydrogenase / enoyl-CoA hydratase / 3-hydroxybutyryl-CoA epimerase: ACP2YO_10705, ACP2YO_45220.
3) (S)-3-Hydroxyhexadecanoyl-CoA <=> 3-Oxopalmitoyl-CoA. (S)-3-Hydroxyhexadecanoyl-CoA + NAD+ <=> 3-Oxopalmitoyl-CoA + NADH + H+ (R04737, EC 1.1.1.35). Catalysed by 3-hydroxyacyl-CoA dehydrogenase / enoyl-CoA hydratase / 3-hydroxybutyryl-CoA epimerase: ACP2YO_10705, ACP2YO_45220; 3-hydroxyacyl-CoA dehydrogenase: ACP2YO_45600.
4) 3-Oxopalmitoyl-CoA <=> Tetradecanoyl-CoA + Acetyl-CoA. Tetradecanoyl-CoA + Acetyl-CoA <=> CoA + 3-Oxopalmitoyl-CoA (R03991, EC 2.3.1.16). Catalysed by acetyl-CoA acyltransferase: ACP2YO_07020, ACP2YO_29850, ACP2YO_45905.
5) Tetradecanoyl-CoA <=> trans-Tetradec-2-enoyl-CoA. Tetradecanoyl-CoA + FAD <=> trans-Tetradec-2-enoyl-CoA + FADH2 (R03990, EC 1.3.8.7, 1.3.99.-). Catalysed by acyl-CoA dehydrogenase: ACP2YO_03160, ACP2YO_06720, ACP2YO_18985, ACP2YO_27775, ACP2YO_29530, ACP2YO_31760, ACP2YO_31795, ACP2YO_33480, ACP2YO_35410, ACP2YO_39245, ACP2YO_39405, ACP2YO_40535, ACP2YO_46665; acyl-CoA dehydrogenase: ACP2YO_10695.
6) trans-Tetradec-2-enoyl-CoA <=> (S)-3-Hydroxytetradecanoyl-CoA. (S)-3-Hydroxytetradecanoyl-CoA <=> trans-Tetradec-2-enoyl-CoA + H2O (R04740, EC 4.2.1.17). Catalysed by enoyl-CoA hydratase: ACP2YO_28705, ACP2YO_31335; 3-hydroxyacyl-CoA dehydrogenase / enoyl-CoA hydratase / 3-hydroxybutyryl-CoA epimerase: ACP2YO_10705, ACP2YO_45220.
7) (S)-3-Hydroxytetradecanoyl-CoA <=> 3-Oxotetradecanoyl-CoA. (S)-3-Hydroxytetradecanoyl-CoA + NAD+ <=> 3-Oxotetradecanoyl-CoA + NADH (R04739, EC 1.1.1.35). Catalysed by 3-hydroxyacyl-CoA dehydrogenase / enoyl-CoA hydratase / 3-hydroxybutyryl-CoA epimerase: ACP2YO_10705, ACP2YO_45220; 3-hydroxyacyl-CoA dehydrogenase: ACP2YO_45600.
8) 3-Oxotetradecanoyl-CoA <=> Lauroyl-CoA + Acetyl-CoA. Lauroyl-CoA + Acetyl-CoA <=> CoA + 3-Oxotetradecanoyl-CoA (R03858, EC 2.3.1.16). Catalysed by acetyl-CoA acyltransferase: ACP2YO_07020, ACP2YO_29850, ACP2YO_45905.
9) Lauroyl-CoA <=> 2-trans-Dodecenoyl-CoA. Lauroyl-CoA + FAD <=> 2-trans-Dodecenoyl-CoA + FADH2 (R03857, EC 1.3.8.7, 1.3.99.-). Catalysed by acyl-CoA dehydrogenase: ACP2YO_03160, ACP2YO_06720, ACP2YO_18985, ACP2YO_27775, ACP2YO_29530, ACP2YO_31760, ACP2YO_31795, ACP2YO_33480, ACP2YO_35410, ACP2YO_39245, ACP2YO_39405, ACP2YO_40535, ACP2YO_46665; acyl-CoA dehydrogenase: ACP2YO_10695.
10) 2-trans-Dodecenoyl-CoA <=> (S)-3-Hydroxydodecanoyl-CoA. (S)-3-Hydroxydodecanoyl-CoA <=> 2-trans-Dodecenoyl-CoA + H2O (R04170, EC 4.2.1.17). Catalysed by enoyl-CoA hydratase: ACP2YO_28705, ACP2YO_31335; 3-hydroxyacyl-CoA dehydrogenase / enoyl-CoA hydratase / 3-hydroxybutyryl-CoA epimerase: ACP2YO_10705, ACP2YO_45220.
11) (S)-3-Hydroxydodecanoyl-CoA <=> 3-Oxododecanoyl-CoA. (S)-3-Hydroxydodecanoyl-CoA + NAD+ <=> 3-Oxododecanoyl-CoA + NADH + H+ (R04741, EC 1.1.1.35). Catalysed by 3-hydroxyacyl-CoA dehydrogenase / enoyl-CoA hydratase / 3-hydroxybutyryl-CoA epimerase: ACP2YO_10705, ACP2YO_45220; 3-hydroxyacyl-CoA dehydrogenase: ACP2YO_45600.
12) 3-Oxododecanoyl-CoA <=> Decanoyl-CoA + Acetyl-CoA. Decanoyl-CoA + Acetyl-CoA <=> CoA + 3-Oxododecanoyl-CoA (R04742, EC 2.3.1.16). Catalysed by acetyl-CoA acyltransferase: ACP2YO_07020, ACP2YO_29850, ACP2YO_45905.
13) Decanoyl-CoA <=> trans-Dec-2-enoyl-CoA. Decanoyl-CoA + FAD <=> trans-Dec-2-enoyl-CoA + FADH2 (R04754, EC 1.3.8.7, 1.3.99.-). Catalysed by acyl-CoA dehydrogenase: ACP2YO_03160, ACP2YO_06720, ACP2YO_18985, ACP2YO_27775, ACP2YO_29530, ACP2YO_31760, ACP2YO_31795, ACP2YO_33480, ACP2YO_35410, ACP2YO_39245, ACP2YO_39405, ACP2YO_40535, ACP2YO_46665; acyl-CoA dehydrogenase: ACP2YO_10695.
14) trans-Dec-2-enoyl-CoA <=> (S)-Hydroxydecanoyl-CoA. (S)-Hydroxydecanoyl-CoA <=> trans-Dec-2-enoyl-CoA + H2O (R04744, EC 4.2.1.17). Catalysed by enoyl-CoA hydratase: ACP2YO_28705, ACP2YO_31335; 3-hydroxyacyl-CoA dehydrogenase / enoyl-CoA hydratase / 3-hydroxybutyryl-CoA epimerase: ACP2YO_10705, ACP2YO_45220.
15) (S)-Hydroxydecanoyl-CoA <=> 3-Oxodecanoyl-CoA. (S)-Hydroxydecanoyl-CoA + NAD+ <=> 3-Oxodecanoyl-CoA + NADH + H+ (R04743, EC 1.1.1.35). Catalysed by 3-hydroxyacyl-CoA dehydrogenase: ACP2YO_45600.
16) 3-Oxodecanoyl-CoA <=> Octanoyl-CoA + Acetyl-CoA. Octanoyl-CoA + Acetyl-CoA <=> CoA + 3-Oxodecanoyl-CoA (R03778, EC 2.3.1.16). Catalysed by acetyl-CoA acyltransferase: ACP2YO_07020, ACP2YO_29850, ACP2YO_45905.
17) Octanoyl-CoA <=> trans-Oct-2-enoyl-CoA. Octanoyl-CoA + FAD <=> trans-Oct-2-enoyl-CoA + FADH2 (R03777, EC 1.3.8.7, 1.3.99.-). Catalysed by acyl-CoA dehydrogenase: ACP2YO_03160, ACP2YO_06720, ACP2YO_18985, ACP2YO_27775, ACP2YO_29530, ACP2YO_31760, ACP2YO_31795, ACP2YO_33480, ACP2YO_35410, ACP2YO_39245, ACP2YO_39405, ACP2YO_40535, ACP2YO_46665; acyl-CoA dehydrogenase: ACP2YO_10695.
18) trans-Oct-2-enoyl-CoA <=> (S)-3-Hydroxyoctanoyl-CoA. (S)-3-Hydroxyoctanoyl-CoA <=> trans-Oct-2-enoyl-CoA + H2O (R04746, EC 4.2.1.17). Catalysed by enoyl-CoA hydratase: ACP2YO_28705, ACP2YO_31335; 3-hydroxyacyl-CoA dehydrogenase / enoyl-CoA hydratase / 3-hydroxybutyryl-CoA epimerase: ACP2YO_10705, ACP2YO_45220.
19) (S)-3-Hydroxyoctanoyl-CoA <=> 3-Oxooctanoyl-CoA. (S)-3-Hydroxyoctanoyl-CoA + NAD+ <=> 3-Oxooctanoyl-CoA + NADH + H+ (R04745, EC 1.1.1.35). Catalysed by 3-hydroxyacyl-CoA dehydrogenase / enoyl-CoA hydratase / 3-hydroxybutyryl-CoA epimerase: ACP2YO_10705, ACP2YO_45220; 3-hydroxyacyl-CoA dehydrogenase: ACP2YO_45600.
20) 3-Oxooctanoyl-CoA <=> Hexanoyl-CoA + Acetyl-CoA. Hexanoyl-CoA + Acetyl-CoA <=> CoA + 3-Oxooctanoyl-CoA (R04747, EC 2.3.1.16). Catalysed by acetyl-CoA acyltransferase: ACP2YO_07020, ACP2YO_29850, ACP2YO_45905.
21) Hexanoyl-CoA <=> trans-Hex-2-enoyl-CoA. Hexanoyl-CoA + FAD <=> trans-Hex-2-enoyl-CoA + FADH2 (R04751, EC 1.3.8.7, 1.3.99.-). Catalysed by acyl-CoA dehydrogenase: ACP2YO_03160, ACP2YO_06720, ACP2YO_18985, ACP2YO_27775, ACP2YO_29530, ACP2YO_31760, ACP2YO_31795, ACP2YO_33480, ACP2YO_35410, ACP2YO_39245, ACP2YO_39405, ACP2YO_40535, ACP2YO_46665; acyl-CoA dehydrogenase: ACP2YO_10695.
22) trans-Hex-2-enoyl-CoA <=> (S)-Hydroxyhexanoyl-CoA. (S)-Hydroxyhexanoyl-CoA <=> trans-Hex-2-enoyl-CoA + H2O (R04749, EC 4.2.1.17). Catalysed by enoyl-CoA hydratase: ACP2YO_28705, ACP2YO_31335; 3-hydroxyacyl-CoA dehydrogenase / enoyl-CoA hydratase / 3-hydroxybutyryl-CoA epimerase: ACP2YO_10705, ACP2YO_45220.
23) (S)-Hydroxyhexanoyl-CoA <=> 3-Oxohexanoyl-CoA. (S)-Hydroxyhexanoyl-CoA + NAD+ <=> 3-Oxohexanoyl-CoA + NADH + H+ (R04748, EC 1.1.1.35). Catalysed by 3-hydroxyacyl-CoA dehydrogenase / enoyl-CoA hydratase / 3-hydroxybutyryl-CoA epimerase: ACP2YO_10705, ACP2YO_45220; 3-hydroxyacyl-CoA dehydrogenase: ACP2YO_45600.
24) 3-Oxohexanoyl-CoA <=> Butanoyl-CoA + Acetyl-CoA. Acetyl-CoA + Butanoyl-CoA <=> CoA + 3-Oxohexanoyl-CoA (R01177, EC 2.3.1.16, 2.3.1.9). Catalysed by acetyl-CoA C-acetyltransferase: ACP2YO_10700, ACP2YO_15095, ACP2YO_19580, ACP2YO_27720, ACP2YO_27790, ACP2YO_31815, ACP2YO_42070, ACP2YO_45225, ACP2YO_47225; acetyl-CoA acyltransferase: ACP2YO_07020, ACP2YO_29850, ACP2YO_45905.
25) Butanoyl-CoA <=> Crotonoyl-CoA. Butanoyl-CoA + FAD <=> FADH2 + Crotonoyl-CoA (R01175, EC 1.3.8.7, 1.3.99.-). Catalysed by acyl-CoA dehydrogenase: ACP2YO_03160, ACP2YO_06720, ACP2YO_18985, ACP2YO_27775, ACP2YO_29530, ACP2YO_31760, ACP2YO_31795, ACP2YO_33480, ACP2YO_35410, ACP2YO_39245, ACP2YO_39405, ACP2YO_40535, ACP2YO_46665; acyl-CoA dehydrogenase: ACP2YO_10695.
26) Crotonoyl-CoA <=> (S)-3-Hydroxybutanoyl-CoA. (S)-3-Hydroxybutanoyl-CoA <=> Crotonoyl-CoA + H2O (R03026, EC 4.2.1.150, 4.2.1.17). Catalysed by enoyl-CoA hydratase: ACP2YO_28705, ACP2YO_31335; short-chain-enoyl-CoA hydratase: ACP2YO_07915, ACP2YO_36040, ACP2YO_41635; 3-hydroxyacyl-CoA dehydrogenase / enoyl-CoA hydratase / 3-hydroxybutyryl-CoA epimerase: ACP2YO_10705, ACP2YO_45220.
27) (S)-3-Hydroxybutanoyl-CoA <=> Acetoacetyl-CoA. (S)-3-Hydroxybutanoyl-CoA + NAD+ <=> Acetoacetyl-CoA + NADH + H+ (R01975, EC 1.1.1.35). Catalysed by 3-hydroxyacyl-CoA dehydrogenase / enoyl-CoA hydratase / 3-hydroxybutyryl-CoA epimerase: ACP2YO_10705, ACP2YO_45220; 3-hydroxyacyl-CoA dehydrogenase: ACP2YO_45600.
28) Acetoacetyl-CoA <=> Acetyl-CoA. 2 Acetyl-CoA <=> CoA + Acetoacetyl-CoA (R00238, EC 2.3.1.16, 2.3.1.9). Catalysed by acetyl-CoA C-acetyltransferase: ACP2YO_10700, ACP2YO_15095, ACP2YO_19580, ACP2YO_27720, ACP2YO_27790, ACP2YO_31815, ACP2YO_42070, ACP2YO_45225, ACP2YO_47225; acetyl-CoA acyltransferase: ACP2YO_07020, ACP2YO_29850, ACP2YO_45905.

[Reaction sequence 3]
1) CO2 + D-Ribulose 1,5-bisphosphate <=> 3-Phospho-D-glycerate. D-Ribulose 1,5-bisphosphate + CO2 + H2O <=> 2 3-Phospho-D-glycerate (R00024, EC 4.1.1.39). Catalysed by ribulose-bisphosphate carboxylase large chain: ACP2YO_30125; ribulose-bisphosphate carboxylase small chain: ACP2YO_30120.
2) 3-Phospho-D-glycerate <=> 3-Phospho-D-glyceroyl phosphate. ATP + 3-Phospho-D-glycerate <=> ADP + 3-Phospho-D-glyceroyl phosphate (R01512, EC 2.7.2.3). Catalysed by phosphoglycerate kinase: ACP2YO_43575.
3) 3-Phospho-D-glyceroyl phosphate <=> D-Glyceraldehyde 3-phosphate. D-Glyceraldehyde 3-phosphate + Orthophosphate + NAD+ <=> 3-Phospho-D-glyceroyl phosphate + NADH + H+ (R01061, EC 1.2.1.12). Catalysed by glyceraldehyde 3-phosphate dehydrogenase (phosphorylating): gap (ACP2YO_43565).
4) D-Glyceraldehyde 3-phosphate <=> Glycerone phosphate (R01015, EC 5.3.1.1). Catalysed by triosephosphate isomerase (TIM): tpiA (ACP2YO_23450).
5) D-Glyceraldehyde 3-phosphate + Glycerone phosphate <=> D-Fructose 1,6-bisphosphate. D-Fructose 1,6-bisphosphate <=> Glycerone phosphate + D-Glyceraldehyde 3-phosphate (R01068, EC 4.1.2.13). Catalysed by fructose-bisphosphate aldolase, class I: ACP2YO_43585; fructose-bisphosphate aldolase, class II: fba (ACP2YO_30130), fba (ACP2YO_43580).
6) D-Fructose 1,6-bisphosphate <=> D-Fructose 6-phosphate. D-Fructose 1,6-bisphosphate + H2O <=> D-Fructose 6-phosphate + Orthophosphate (R00762, EC 3.1.3.11). Catalysed by fructose-1,6-bisphosphatase I: ACP2YO_30145; fructose-1,6-bisphosphatase II / sedoheptulose-1,7-bisphosphatase: glpX (ACP2YO_25620).
7) D-Fructose 6-phosphate + D-Glyceraldehyde 3-phosphate <=> D-Erythrose 4-phosphate + D-Xylulose 5-phosphate (R01067, EC 2.2.1.1). Catalysed by transketolase: tkt (ACP2YO_26240), tkt (ACP2YO_30135), tkt (ACP2YO_42920), tkt (ACP2YO_43560).
8) D-Erythrose 4-phosphate + Glycerone phosphate <=> Sedoheptulose 1,7-bisphosphate. Sedoheptulose 1,7-bisphosphate <=> Glycerone phosphate + D-Erythrose 4-phosphate (R01829, EC 4.1.2.13). Catalysed by fructose-bisphosphate aldolase, class I: ACP2YO_43585; fructose-bisphosphate aldolase, class II: fba.
9) From the product of step 7: D-Erythrose 4-phosphate + D-Fructose 6-phosphate <=> Sedoheptulose 7-phosphate + D-Glyceraldehyde 3-phosphate. Sedoheptulose 7-phosphate + D-Glyceraldehyde 3-phosphate <=> D-Erythrose 4-phosphate + D-Fructose 6-phosphate (R08575, EC 2.2.1.2). Catalysed by transaldolase: ACP2YO_20545; transaldolase / glucose-6-phosphate isomerase: ACP2YO_38855.
10) From the product of step 8: Sedoheptulose 1,7-bisphosphate <=> Sedoheptulose 7-phosphate. Sedoheptulose 1,7-bisphosphate + H2O <=> Sedoheptulose 7-phosphate + Orthophosphate (R01845, EC 3.1.3.11, 3.1.3.37). Catalysed by fructose-1,6-bisphosphatase II / sedoheptulose-1,7-bisphosphatase: glpX.
11) Sedoheptulose 7-phosphate + D-Glyceraldehyde 3-phosphate <=> D-Ribose 5-phosphate + D-Xylulose 5-phosphate (R01641, EC 2.2.1.1). Catalysed by transketolase: tkt.
12) D-Ribose 5-phosphate <=> D-Ribulose 5-phosphate (R01056, EC 5.3.1.6). Catalysed by ribose 5-phosphate isomerase A: rpiA (ACP2YO_28385).
13) From the product of step 11: D-Xylulose 5-phosphate <=> D-Ribulose 5-phosphate. D-Ribulose 5-phosphate <=> D-Xylulose 5-phosphate (R01529, EC 5.1.3.1). Catalysed by ribulose-phosphate 3-epimerase: rpe (ACP2YO_17495).
14) D-Ribulose 5-phosphate <=> D-Ribulose 1,5-bisphosphate. ATP + D-Ribulose 5-phosphate <=> ADP + D-Ribulose 1,5-bisphosphate (R01523, EC 2.7.1.19). Catalysed by phosphoribulokinase: ACP2YO_30140.

[Reaction sequence 4]
1) Acetyl-CoA + Oxaloacetate <=> Citrate. Citrate + CoA <=> Acetyl-CoA + H2O + Oxaloacetate (R00351, EC 2.3.3.1, 2.3.3.5). Catalysed by citrate synthase: gltA (ACP2YO_23170), ACP2YO_46915, ACP2YO_46920; 2-methylcitrate synthase: prpC (ACP2YO_37550).
2) Citrate <=> Isocitrate. Citrate <=> cis-Aconitate + H2O (R01325, EC 4.2.1.3). Catalysed by aconitate hydratase A / 2-methylisocitrate dehydratase: acnA (ACP2YO_02265). Then: Isocitrate <=> cis-Aconitate + H2O (R01900, EC 4.2.1.3). Catalysed by aconitate hydratase A / 2-methylisocitrate dehydratase: acnA. Alternatively: Citrate <=> Isocitrate (R01324, EC 4.2.1.3). Catalysed by aconitate hydratase A / 2-methylisocitrate dehydratase: acnA.
3) Isocitrate <=> 2-Oxoglutarate. Isocitrate + NADP+ <=> Oxalosuccinate + NADPH + H+ (R01899, EC 1.1.1.42). Catalysed by isocitrate dehydrogenase: ACP2YO_17215. Then: Oxalosuccinate <=> 2-Oxoglutarate + CO2 (R00268, EC 1.1.1.42). Catalysed by isocitrate dehydrogenase: ACP2YO_17215. Alternatively: Isocitrate + NADP+ <=> 2-Oxoglutarate + CO2 + NADPH + H+ (R00267, EC 1.1.1.42). Catalysed by isocitrate dehydrogenase: ACP2YO_17215.
4) 2-Oxoglutarate + Enzyme N6-(lipoyl)lysine => [Dihydrolipoyllysine-residue succinyltransferase] S-succinyldihydrolipoyllysine. 2-Oxoglutarate + Thiamin diphosphate <=> 3-Carboxy-1-hydroxypropyl-ThPP + CO2 (R00621, EC 1.2.4.2). Catalysed by 2-oxoglutarate dehydrogenase E1 component: ACP2YO_02335. Then: 3-Carboxy-1-hydroxypropyl-ThPP + Enzyme N6-(lipoyl)lysine <=> [Dihydrolipoyllysine-residue succinyltransferase] S-succinyldihydrolipoyllysine + Thiamin diphosphate (R03316, EC 1.2.4.2). Catalysed by 2-oxoglutarate dehydrogenase E1 component: ACP2YO_02335. Alternatively: 2-Oxoglutarate + Enzyme N6-(lipoyl)lysine <=> [Dihydrolipoyllysine-residue succinyltransferase] S-succinyldihydrolipoyllysine + CO2 (R01700, EC 1.2.4.2). Catalysed by 2-oxoglutarate dehydrogenase E1 component: ACP2YO_02335.
5) [Dihydrolipoyllysine-residue succinyltransferase] S-succinyldihydrolipoyllysine => Succinyl-CoA + Enzyme N6-(dihydrolipoyl)lysine. Succinyl-CoA + Enzyme N6-(dihydrolipoyl)lysine <=> CoA + [Dihydrolipoyllysine-residue succinyltransferase] S-succinyldihydrolipoyllysine (R02570, EC 2.3.1.61). Catalysed by 2-oxoglutarate dehydrogenase E2 component (dihydrolipoamide succinyltransferase): odhB (ACP2YO_02340).
6) Enzyme N6-(dihydrolipoyl)lysine <=> Enzyme N6-(lipoyl)lysine. Enzyme N6-(dihydrolipoyl)lysine + NAD+ <=> Enzyme N6-(lipoyl)lysine + NADH + H+ (R07618, EC 1.8.1.4). Catalysed by dihydrolipoyl dehydrogenase: lpdA (ACP2YO_02350), lpdA (ACP2YO_23575).
  Alternative to steps 4-5: 2-Oxoglutarate <=> Succinyl-CoA. 2 Reduced ferredoxin + Succinyl-CoA + CO2 + 2 H+ <=> 2 Oxidized ferredoxin + 2-Oxoglutarate + CoA (R01197, EC 1.2.7.11, 1.2.7.3). Catalysed by 2-oxoglutarate/2-oxoacid ferredoxin oxidoreductase subunit alpha: ACP2YO_38820; 2-oxoglutarate/2-oxoacid ferredoxin oxidoreductase subunit beta: ACP2YO_38825.
7) Succinyl-CoA <=> Succinate. ATP + Succinate + CoA <=> ADP + Orthophosphate + Succinyl-CoA (R00405, EC 6.2.1.5). Catalysed by succinyl-CoA synthetase alpha subunit: sucD (ACP2YO_02330); succinyl-CoA synthetase beta subunit: sucC (ACP2YO_02320).
8) Succinate <=> Fumarate. Quinone + Succinate <=> Hydroquinone + Fumarate (R02164, EC 1.3.5.1). Catalysed by succinate dehydrogenase flavoprotein subunit: sdhA (ACP2YO_01865); succinate dehydrogenase iron-sulfur subunit: ACP2YO_01860; succinate dehydrogenase cytochrome b subunit: sdhC (ACP2YO_01875); succinate dehydrogenase membrane anchor subunit: sdhD (ACP2YO_01870).
9) Fumarate <=> (S)-Malate. (S)-Malate <=> Fumarate + H2O (R01082, EC 4.2.1.2). Catalysed by fumarate hydratase, class I: ACP2YO_16985; fumarate hydratase, class II: fumC (ACP2YO_37760).
10) (S)-Malate <=> Oxaloacetate. (S)-Malate + NAD+ <=> Oxaloacetate + NADH + H+ (R00342, EC 1.1.1.37). Catalysed by malate dehydrogenase: mdh (ACP2YO_02315).

[Reaction sequence 5 (genes listed for only part of it)]
1) GTP <=> Formamidopyrimidine nucleoside triphosphate. GTP + H2O <=> Formamidopyrimidine nucleoside triphosphate (R00428, EC 3.5.4.16). Catalysed by GTP cyclohydrolase IA: folE (ACP2YO_18410).
2) Formamidopyrimidine nucleoside triphosphate <=> 2,5-Diaminopyrimidine nucleoside triphosphate. Formamidopyrimidine nucleoside triphosphate + H2O <=> 2,5-Diaminopyrimidine nucleoside triphosphate + Formate (R05046, EC 3.5.4.16). Catalysed by GTP cyclohydrolase IA: folE.
3) 2,5-Diaminopyrimidine nucleoside triphosphate <=> 2,5-Diamino-6-(5'-triphosphoryl-3',4'-trihydroxy-2'-oxopentyl)-amino-4-oxopyrimidine (R05048, EC 3.5.4.16). Catalysed by GTP cyclohydrolase IA: folE.
4) 2,5-Diamino-6-(5'-triphosphoryl-3',4'-trihydroxy-2'-oxopentyl)-amino-4-oxopyrimidine <=> 7,8-Dihydroneopterin 3'-triphosphate. 7,8-Dihydroneopterin 3'-triphosphate + H2O <=> 2,5-Diamino-6-(5'-triphosphoryl-3',4'-trihydroxy-2'-oxopentyl)-amino-4-oxopyrimidine (R04639, EC 3.5.4.16). Catalysed by GTP cyclohydrolase IA: folE.
5) 7,8-Dihydroneopterin 3'-triphosphate <=> Dihydroneopterin phosphate. Reaction R04638. No gene is listed for this step.
6) Dihydroneopterin phosphate <=> 7,8-Dihydroneopterin. Reaction R04621. No gene is listed for this step.
  Alternative to steps 5-6: 7,8-Dihydroneopterin 3'-triphosphate <=> 7,8-Dihydroneopterin. 7,8-Dihydroneopterin 3'-triphosphate + 3 H2O <=> 7,8-Dihydroneopterin + 3 Orthophosphate (R04620, EC 3.1.3.1). Catalysed by alkaline phosphatase D: ACP2YO_01720, ACP2YO_35075.
7) 7,8-Dihydroneopterin <=> 6-(Hydroxymethyl)-7,8-dihydropterin. 7,8-Dihydroneopterin <=> Glycolaldehyde + 6-(Hydroxymethyl)-7,8-dihydropterin (R03504, EC 4.1.2.25). Catalysed by 7,8-dihydroneopterin aldolase/epimerase/oxygenase: folB (ACP2YO_31245), ACP2YO_42640.

The pathway described above: Metabolic pathways - Bradyrhizobium genosp. P
KEGG pathway bgep01100
Class: Pathway map
